Propanoate metabolism - Porphyrobacter sp. CACIAM 03H1
KEGG pathway porc00640
Organism: Porphyrobacter sp. CACIAM 03H1 (Prokaryotes > Bacteria > Alphaproteobacteria > Porphyrobacter)
Projected from a reference pathway through KEGG orthologs, so not all of it need apply to this organism.
Only part of this genome's gene assignments is listed here.
Class: Metabolism > Carbohydrate metabolism

Reactions:
* 3-Oxopropanoate => Acetyl-CoA. 3-Oxopropanoate + CoA + NAD+ <=> Acetyl-CoA + CO2 + NADH + H+ (R00705, EC 1.2.1.18, 1.2.1.27). Catalysed by malonate-semialdehyde dehydrogenase (acetylating) / methylmalonate-semialdehyde dehydrogenase: mmsA (CBR61_04985).
* 3-Oxopropanoate => Acetyl-CoA. 3-Oxopropanoate + CoA + NADP+ <=> Acetyl-CoA + CO2 + NADPH + H+ (R00706, EC 1.2.1.18). Catalysed by malonate-semialdehyde dehydrogenase (acetylating) / methylmalonate-semialdehyde dehydrogenase: mmsA.
* Propanoyl-CoA => (S)-Methylmalonyl-CoA. ATP + Propanoyl-CoA + HCO3- <=> ADP + Orthophosphate + (S)-Methylmalonyl-CoA (R01859, EC 6.4.1.3). Catalysed by propionyl-CoA carboxylase beta subunit: CBR61_09085.
* (S)-Methylmalonyl-CoA <=> (R)-Methylmalonyl-CoA. (R)-Methylmalonyl-CoA <=> (S)-Methylmalonyl-CoA (R02765, EC 5.1.99.1). Catalysed by methylmalonyl-CoA/ethylmalonyl-CoA epimerase: mce (CBR61_09095).
* (Z)-But-2-ene-1,2,3-tricarboxylate <=> (2S,3R)-3-Hydroxybutane-1,2,3-tricarboxylate. (2S,3R)-3-Hydroxybutane-1,2,3-tricarboxylate <=> (Z)-But-2-ene-1,2,3-tricarboxylate + H2O (R04425, EC 4.2.1.99). Catalysed by aconitate hydratase A / 2-methylisocitrate dehydratase: acnA (CBR61_04415).
* Propanoyl-CoA <=> Propionyladenylate. Propionyladenylate + CoA <=> AMP + Propanoyl-CoA (R00926, EC 6.2.1.1). Catalysed by acetyl-CoA synthetase: acs (CBR61_06150).
* Propionyladenylate <=> Propanoate. ATP + Propanoate <=> Diphosphate + Propionyladenylate (R01354, EC 6.2.1.1). Catalysed by acetyl-CoA synthetase: acs.
* Thiamin diphosphate + 2-Oxobutanoate => 2-(alpha-Hydroxypropyl)thiamine diphosphate. 2-Oxobutanoate + Thiamin diphosphate <=> 2-(alpha-Hydroxypropyl)thiamine diphosphate + CO2 (R10996, EC 1.2.4.4). Catalysed by 2-oxoisovalerate dehydrogenase E1 component subunit alpha: CBR61_09680.
* 2-(alpha-Hydroxypropyl)thiamine diphosphate + Enzyme N6-(lipoyl)lysine <=> Enzyme N6-(S-propyldihydrolipoyl)lysine + Thiamin diphosphate (R10997, EC 1.2.4.4). Catalysed by 2-oxoisovalerate dehydrogenase E1 component subunit alpha: CBR61_09680.
* Enzyme N6-(S-propyldihydrolipoyl)lysine => Enzyme N6-(dihydrolipoyl)lysine + Propanoyl-CoA. Propanoyl-CoA + Enzyme N6-(dihydrolipoyl)lysine <=> CoA + Enzyme N6-(S-propyldihydrolipoyl)lysine (R10998, EC 2.3.1.168). Catalysed by 2-oxoisovalerate dehydrogenase E2 component (dihydrolipoyl transacylase): CBR61_09690.
* Enzyme N6-(dihydrolipoyl)lysine => Enzyme N6-(lipoyl)lysine. Enzyme N6-(dihydrolipoyl)lysine + NAD+ <=> Enzyme N6-(lipoyl)lysine + NADH + H+ (R07618, EC 1.8.1.4). Catalysed by dihydrolipoyl dehydrogenase: lpdA (CBR61_10690), lpdA (CBR61_12300).
* Acetyl-CoA => Malonyl-CoA. ATP + Acetyl-CoA + HCO3- <=> ADP + Orthophosphate + Malonyl-CoA (R00742, EC 6.4.1.2). Catalysed by acetyl-CoA carboxylase, biotin carboxylase subunit: accC (CBR61_07965); acetyl-CoA carboxylase biotin carboxyl carrier protein: accB (CBR61_07970).
* (S)-Methylmalonate semialdehyde => Propanoyl-CoA. (S)-Methylmalonate semialdehyde + CoA + NAD+ <=> Propanoyl-CoA + CO2 + NADH + H+ (R00935, EC 1.2.1.27). Catalysed by malonate-semialdehyde dehydrogenase (acetylating) / methylmalonate-semialdehyde dehydrogenase: mmsA.
* Succinate <=> Succinyl-CoA. ATP + Succinate + CoA <=> ADP + Orthophosphate + Succinyl-CoA (R00405, EC 6.2.1.5). Catalysed by succinyl-CoA synthetase beta subunit: CBR61_01500.
